Pyruvate metabolism in Saccharomyces cerevisiae S288C
Subsystem of The Consensus Genome-Scale Metabolic Model of Yeast (hongzhonglu/digital_cell_course), a genome-scale metabolic model of Saccharomyces cerevisiae S288C. It holds 16 reactions and 20 genes.

1. acetyl-CoA synthetase (r_0112), EC 6.2.1.1
   acetate + ATP + CoA → acetyl-CoA + AMP + diphosphate  (cytoplasm)
   Genes: ACS1 or ACS2
   Evidence: PMID 8910545

2. acetyl-CoA synthetase nuclear (r_0114), EC 6.2.1.1
   acetate + ATP + CoA → acetyl-CoA + AMP + diphosphate  (nucleus)
   Genes: ACS2
   Evidence: PMID 16857587

3. homocitrate synthase (r_0543), EC 2.3.3.14
   2-oxoglutarate + acetyl-CoA + H2O → CoA + H+ + homocitrate  (nucleus)
   Genes: LYS21 or LYS20
   Note: MetaNetX ID curated (PR #220)

4. aldehyde dehydrogenase (acetylaldehyde, NADP) (r_0175), EC 1.2.1.5
   acetaldehyde + H2O + NADP(+) → acetate + 2 H+ + NADPH  (mitochondrion)
   Genes: ALD5 or ALD4
   Evidence: PMID 15256563

5. acetyl-CoA synthetase (r_0113), EC 6.2.1.1
   acetate + ATP + CoA → acetyl-CoA + AMP + diphosphate  (mitochondrion)
   Genes: ACS1

6. acetyl-CoA hydrolase (r_0111), EC 3.1.2.1
   acetyl-CoA + H2O → acetate + CoA + H+  (mitochondrion)
   Genes: ACH1

7. succinyl-CoA:acetate CoA transferase (r_4039), EC 3.1.2.1
   acetate + succinyl-CoA ⇌ acetyl-CoA + succinate  (mitochondrion)
   Genes: ACH1
   Evidence: PMID 19298859

8. homocitrate synthase (r_1838), EC 2.3.3.14
   2-oxoglutarate + acetyl-CoA + H2O → CoA + H+ + homocitrate  (mitochondrion)
   Genes: LYS21 or LYS20
   Note: MetaNetX ID curated (PR #220)

9. hydroxyacylglutathione hydrolase (r_0554), EC 3.1.2.6
   (R)-S-lactoylglutathione + H2O → (R)-lactate + glutathione + H+  (mitochondrion)
   Genes: GLO4

10. malic enzyme (NAD) (r_0718), EC 1.1.1.38
   (S)-malate + NAD → CO2 + NADH + pyruvate  (mitochondrion)
   Genes: MAE1
   Evidence: PMID 9603875, 15491864, 22851014

11. (R)-2-hydroxyglutarate:pyruvate oxidoreductase (r_4755), EC 1.1.99.40
   pyruvate + 2-hydroxyglutarate → (R)-lactate + 2-oxoglutarate  (mitochondrion)
   Genes: DLD2 or DLD3

12. pyruvate carboxylase (r_0958), EC 6.4.1.1
   ATP + bicarbonate + pyruvate → ADP + H+ + oxaloacetate + phosphate  (cytoplasm)
   Genes: PYC2 or PYC1

13. (R)-lactate hydro-lyase (r_4236), EC 4.2.1.130
   (R)-lactate + H+ ⇌ H2O + methylglyoxal  (cytoplasm)
   Genes: HSP31 or SNO4 or HSP33 or HSP32
   Note: added after new annotation (PR #142)

14. L-lactaldehyde:NADP+ 1-oxidoreductase (r_0688), EC 1.1.1.-, 1.1.1.21, 1.1.1.265, 1.1.1.283
   H+ + methylglyoxal + NADPH → (S)-lactaldehyde + NADP(+)  (cytoplasm)
   Genes: GRE3 or GRE2
   Evidence: PMID 12722185

15. lactaldehyde dehydrogenase (r_0696)
   (S)-lactaldehyde + H2O + NAD → (S)-lactate + 2 H+ + NADH  (cytoplasm)
   Genes: GRE2
   Evidence: PMID 3908097

16. lactoylglutathione lyase (r_0697), EC 4.4.1.5
   glutathione + methylglyoxal → (R)-S-lactoylglutathione  (cytoplasm)
   Genes: GLO1

Genes: ACH1, ACS1, ACS2, ALD5, ALD4, LYS21, LYS20, GLO4, GRE3, GRE2, GLO1, MAE1, PYC2, PYC1, HSP31, SNO4, HSP33, HSP32, DLD2, DLD3